Pathway: Biosynthesis of secondary metabolites - Bacillus sp. JS (part 1 of 3)
KEGG pathway bjs01110
Organism: Bacillus sp. JS (Prokaryotes > Bacteria > Bacilli > Bacillus)
The steps and any description are KEGG's general ones. This genome's genes are matched to them by orthology.
Class: Pathway map

Valine/isoleucine biosynthesis, pyruvate => valine / 2-oxobutanoate => isoleucine (module M00019, complete in this genome)
Step 1: Pyruvate <=> (S)-2-Acetolactate. (S)-2-Acetolactate + CO2 <=> 2 Pyruvate (R00226, EC 2.2.1.6). Catalysed by acetolactate synthase I/II/III large subunit: MY9_2817, MY9_3660; acetolactate synthase I/III small subunit: MY9_2816.
Step 2: (S)-2-Acetolactate <=> 3-Hydroxy-3-methyl-2-oxobutanoic acid (R05071, EC 1.1.1.86). Catalysed by ketol-acid reductoisomerase: MY9_2815.
Step 3: 3-Hydroxy-3-methyl-2-oxobutanoic acid <=> (R)-2,3-Dihydroxy-3-methylbutanoate. (R)-2,3-Dihydroxy-3-methylbutanoate + NADP+ <=> 3-Hydroxy-3-methyl-2-oxobutanoic acid + NADPH + H+ (R04440, EC 1.1.1.86). Catalysed by ketol-acid reductoisomerase: MY9_2815.
  Alternative to steps 2-3: (S)-2-Acetolactate => (R)-2,3-Dihydroxy-3-methylbutanoate. (R)-2,3-Dihydroxy-3-methylbutanoate + NADP+ <=> (S)-2-Acetolactate + NADPH + H+ (R04439, EC 1.1.1.86). Catalysed by ketol-acid reductoisomerase: MY9_2815.
Step 4: (R)-2,3-Dihydroxy-3-methylbutanoate <=> 3-Methyl-2-oxobutanoic acid. (R)-2,3-Dihydroxy-3-methylbutanoate <=> 3-Methyl-2-oxobutanoic acid + H2O (R04441, EC 4.2.1.9). Catalysed by dihydroxy-acid dehydratase: MY9_2189.
Step 5: 3-Methyl-2-oxobutanoic acid <=> L-Valine. L-Valine + 2-Oxoglutarate <=> 3-Methyl-2-oxobutanoic acid + L-Glutamate (R01214, EC 2.6.1.42). Catalysed by branched-chain amino acid aminotransferase: MY9_0240, MY9_3967.
Step 6: New starting compound: 2-Oxobutanoate <=> (S)-2-Aceto-2-hydroxybutanoate. Pyruvate + 2-Oxobutanoate <=> (S)-2-Aceto-2-hydroxybutanoate + CO2 (R08648, EC 2.2.1.6). Catalysed by acetolactate synthase I/II/III large subunit: MY9_2817, MY9_3660; acetolactate synthase I/III small subunit: MY9_2816.
Step 7: (S)-2-Aceto-2-hydroxybutanoate <=> (R)-3-Hydroxy-3-methyl-2-oxopentanoate (R05069, EC 1.1.1.86). Catalysed by ketol-acid reductoisomerase: MY9_2815.
Step 8: (R)-3-Hydroxy-3-methyl-2-oxopentanoate <=> (R)-2,3-Dihydroxy-3-methylpentanoate. (R)-2,3-Dihydroxy-3-methylpentanoate + NADP+ <=> (R)-3-Hydroxy-3-methyl-2-oxopentanoate + NADPH + H+ (R05068, EC 1.1.1.86). Catalysed by ketol-acid reductoisomerase: MY9_2815.
Step 9: (R)-2,3-Dihydroxy-3-methylpentanoate <=> (S)-3-Methyl-2-oxopentanoic acid. (R)-2,3-Dihydroxy-3-methylpentanoate <=> (S)-3-Methyl-2-oxopentanoic acid + H2O (R05070, EC 4.2.1.9). Catalysed by dihydroxy-acid dehydratase: MY9_2189.
Step 10: (S)-3-Methyl-2-oxopentanoic acid <=> L-Isoleucine. L-Isoleucine + 2-Oxoglutarate <=> (S)-3-Methyl-2-oxopentanoic acid + L-Glutamate (R02199, EC 2.6.1.42). Catalysed by branched-chain amino acid aminotransferase: MY9_0240, MY9_3967.

Histidine biosynthesis, PRPP => histidine (module M00026, complete in this genome)
Step 1: 5-Phospho-alpha-D-ribose 1-diphosphate <=> 1-(5-Phospho-D-ribosyl)-ATP. 1-(5-Phospho-D-ribosyl)-ATP + Diphosphate <=> ATP + 5-Phospho-alpha-D-ribose 1-diphosphate (R01071, EC 2.4.2.17). Catalysed by ATP phosphoribosyltransferase: MY9_3540; ATP phosphoribosyltransferase regulatory subunit: MY9_3541.
Step 2: 1-(5-Phospho-D-ribosyl)-ATP <=> Phosphoribosyl-AMP. 1-(5-Phospho-D-ribosyl)-ATP + H2O <=> Phosphoribosyl-AMP + Diphosphate (R04035, EC 3.6.1.31). Catalysed by phosphoribosyl-AMP cyclohydrolase / phosphoribosyl-ATP pyrophosphohydrolase: MY9_3534.
Step 3: Phosphoribosyl-AMP <=> 5-(5-Phospho-D-ribosylaminoformimino)-1-(5-phosphoribosyl)-imidazole-4-carboxamide. Phosphoribosyl-AMP + H2O <=> 5-(5-Phospho-D-ribosylaminoformimino)-1-(5-phosphoribosyl)-imidazole-4-carboxamide (R04037, EC 3.5.4.19). Catalysed by phosphoribosyl-AMP cyclohydrolase / phosphoribosyl-ATP pyrophosphohydrolase: MY9_3534.
Step 4: 5-(5-Phospho-D-ribosylaminoformimino)-1-(5-phosphoribosyl)-imidazole-4-carboxamide <=> N-(5'-Phospho-D-1'-ribulosylformimino)-5-amino-1-(5''-phospho-D-ribosyl)-4-imidazolecarboxamide (R04640, EC 5.3.1.16). Catalysed by phosphoribosylformimino-5-aminoimidazole carboxamide ribotide isomerase: MY9_3536.
Step 5: N-(5'-Phospho-D-1'-ribulosylformimino)-5-amino-1-(5''-phospho-D-ribosyl)-4-imidazolecarboxamide <=> D-erythro-1-(Imidazol-4-yl)glycerol 3-phosphate. N-(5'-Phospho-D-1'-ribulosylformimino)-5-amino-1-(5''-phospho-D-ribosyl)-4-imidazolecarboxamide + L-Glutamine <=> D-erythro-1-(Imidazol-4-yl)glycerol 3-phosphate + 1-(5'-Phosphoribosyl)-5-amino-4-imidazolecarboxamide + L-Glutamate (R04558, EC 4.3.2.10). Catalysed by imidazole glycerol-phosphate synthase subunit HisF: MY9_3535; imidazole glycerol-phosphate synthase subunit HisH: MY9_3537.
Step 6: D-erythro-1-(Imidazol-4-yl)glycerol 3-phosphate <=> 3-(Imidazol-4-yl)-2-oxopropyl phosphate. D-erythro-1-(Imidazol-4-yl)glycerol 3-phosphate <=> 3-(Imidazol-4-yl)-2-oxopropyl phosphate + H2O (R03457, EC 4.2.1.19). Catalysed by imidazoleglycerol-phosphate dehydratase: MY9_3538.
Step 7: 3-(Imidazol-4-yl)-2-oxopropyl phosphate <=> L-Histidinol phosphate. L-Histidinol phosphate + 2-Oxoglutarate <=> 3-(Imidazol-4-yl)-2-oxopropyl phosphate + L-Glutamate (R03243, EC 2.6.1.9). Catalysed by histidinol-phosphate aminotransferase: MY9_2268.
Step 8: L-Histidinol phosphate <=> L-Histidinol. L-Histidinol phosphate + H2O <=> L-Histidinol + Orthophosphate (R03013, EC 3.1.3.15). Catalysed by histidinol-phosphatase (PHP family): MY9_2962.
Step 9: L-Histidinol <=> L-Histidinal. L-Histidinol + NAD+ <=> L-Histidinal + NADH + H+ (R03012, EC 1.1.1.23). Catalysed by histidinol dehydrogenase: MY9_3539.
Step 10: L-Histidinal <=> L-Histidine. L-Histidinal + H2O + NAD+ <=> L-Histidine + NADH + H+ (R01163, EC 1.1.1.23). Catalysed by histidinol dehydrogenase: MY9_3539.

Riboflavin biosynthesis, plants and bacteria, GTP => riboflavin/FMN/FAD (module M00125, complete in this genome)
Step 1: GTP <=> 2,5-Diamino-6-(5-phospho-D-ribosylamino)pyrimidin-4(3H)-one. GTP + 4 H2O <=> Formate + 2,5-Diamino-6-(5-phospho-D-ribosylamino)pyrimidin-4(3H)-one + 2 Orthophosphate (R00425, EC 3.5.4.25). Catalysed by 3,4-dihydroxy 2-butanone 4-phosphate synthase / GTP cyclohydrolase II: MY9_2339.
Step 2: 2,5-Diamino-6-(5-phospho-D-ribosylamino)pyrimidin-4(3H)-one <=> 5-Amino-6-(5'-phosphoribosylamino)uracil. 2,5-Diamino-6-(5-phospho-D-ribosylamino)pyrimidin-4(3H)-one + H2O <=> 5-Amino-6-(5'-phosphoribosylamino)uracil + Ammonia (R03459, EC 3.5.4.26). Catalysed by diaminohydroxyphosphoribosylaminopyrimidine deaminase / 5-amino-6-(5-phosphoribosylamino)uracil reductase: MY9_2341.
Step 3: 5-Amino-6-(5'-phosphoribosylamino)uracil <=> 5-Amino-6-(5'-phospho-D-ribitylamino)uracil. 5-Amino-6-(5'-phospho-D-ribitylamino)uracil + NADP+ <=> 5-Amino-6-(5'-phosphoribosylamino)uracil + NADPH + H+ (R03458, EC 1.1.1.193). Catalysed by diaminohydroxyphosphoribosylaminopyrimidine deaminase / 5-amino-6-(5-phosphoribosylamino)uracil reductase: MY9_2341.
Step 4: 5-Amino-6-(5'-phospho-D-ribitylamino)uracil <=> 5-Amino-6-(1-D-ribitylamino)uracil. 5-Amino-6-(5'-phospho-D-ribitylamino)uracil + H2O <=> 5-Amino-6-(1-D-ribitylamino)uracil + Orthophosphate (R07280, EC 3.1.3.104). Catalysed by 5-amino-6-(5-phospho-D-ribitylamino)uracil phosphatase: MY9_0422, MY9_1214, MY9_3642.
Step 5: New starting compound: D-Ribulose 5-phosphate <=> L-3,4-Dihydroxybutan-2-one 4-phosphate. D-Ribulose 5-phosphate <=> L-3,4-Dihydroxybutan-2-one 4-phosphate + Formate (R07281, EC 4.1.99.12). Catalysed by 3,4-dihydroxy 2-butanone 4-phosphate synthase / GTP cyclohydrolase II: MY9_2339.
Step 6: 5-Amino-6-(1-D-ribitylamino)uracil + L-3,4-Dihydroxybutan-2-one 4-phosphate <=> 6,7-Dimethyl-8-(D-ribityl)lumazine. 5-Amino-6-(1-D-ribitylamino)uracil + L-3,4-Dihydroxybutan-2-one 4-phosphate <=> 6,7-Dimethyl-8-(D-ribityl)lumazine + 2 H2O + Orthophosphate (R04457, EC 2.5.1.78). Catalysed by 6,7-dimethyl-8-ribityllumazine synthase: MY9_2338.
Step 7: 6,7-Dimethyl-8-(D-ribityl)lumazine <=> Riboflavin. 2 6,7-Dimethyl-8-(D-ribityl)lumazine <=> Riboflavin + 5-Amino-6-(1-D-ribitylamino)uracil (R00066, EC 2.5.1.9). Catalysed by riboflavin synthase: MY9_2340.
Step 8: Riboflavin <=> FMN. ATP + Riboflavin <=> ADP + FMN (R00549, EC 2.7.1.26). Catalysed by riboflavin kinase: MY9_2928; riboflavin kinase / FMN adenylyltransferase: MY9_1814.
Step 9: FMN <=> FAD. ATP + FMN <=> Diphosphate + FAD (R00161, EC 2.7.7.2). Catalysed by riboflavin kinase / FMN adenylyltransferase: MY9_1814.

Menaquinone biosynthesis, chorismate (+ polyprenyl-PP) => menaquinol (module M00116, complete in this genome)
Step 1: Chorismate <=> Isochorismate (R01717, EC 5.4.4.2). Catalysed by isochorismate synthase: MY9_3211; menaquinone-specific isochorismate synthase: MY9_3087.
Step 2: Isochorismate <=> 2-Succinyl-5-enolpyruvyl-6-hydroxy-3-cyclohexene-1-carboxylate. Isochorismate + 2-Oxoglutarate <=> 2-Succinyl-5-enolpyruvyl-6-hydroxy-3-cyclohexene-1-carboxylate + CO2 (R08165, EC 2.2.1.9). Catalysed by 2-succinyl-5-enolpyruvyl-6-hydroxy-3-cyclohexene-1-carboxylate synthase: MY9_3086.
Step 3: 2-Succinyl-5-enolpyruvyl-6-hydroxy-3-cyclohexene-1-carboxylate <=> (1R,6R)-6-Hydroxy-2-succinylcyclohexa-2,4-diene-1-carboxylate. 2-Succinyl-5-enolpyruvyl-6-hydroxy-3-cyclohexene-1-carboxylate <=> (1R,6R)-6-Hydroxy-2-succinylcyclohexa-2,4-diene-1-carboxylate + Pyruvate (R08166, EC 4.2.99.20). Catalysed by 2-succinyl-6-hydroxy-2,4-cyclohexadiene-1-carboxylate synthase: MY9_3085.
Step 4: (1R,6R)-6-Hydroxy-2-succinylcyclohexa-2,4-diene-1-carboxylate <=> 2-Succinylbenzoate. 2-Succinylbenzoate + H2O <=> (1R,6R)-6-Hydroxy-2-succinylcyclohexa-2,4-diene-1-carboxylate (R04031, EC 4.2.1.113). Catalysed by o-succinylbenzoate synthase: MY9_3082.
Step 5: 2-Succinylbenzoate <=> 2-Succinylbenzoyl-CoA. ATP + 2-Succinylbenzoate + CoA <=> AMP + Diphosphate + 2-Succinylbenzoyl-CoA (R04030, EC 6.2.1.26). Catalysed by o-succinylbenzoate---CoA ligase: MY9_3083.
Step 6: 2-Succinylbenzoyl-CoA <=> 1,4-Dihydroxy-2-naphthoyl-CoA. 2-Succinylbenzoyl-CoA <=> 1,4-Dihydroxy-2-naphthoyl-CoA + H2O (R07263, EC 4.1.3.36). Catalysed by naphthoate synthase: MY9_3084.
Step 7: 1,4-Dihydroxy-2-naphthoyl-CoA <=> 1,4-Dihydroxy-2-naphthoate. 1,4-Dihydroxy-2-naphthoyl-CoA + H2O <=> 1,4-Dihydroxy-2-naphthoate + CoA (R07262, EC 3.1.2.28). Catalysed by 1,4-dihydroxy-2-naphthoyl-CoA hydrolase: MY9_3179.
Step 8: 1,4-Dihydroxy-2-naphthoate + all-trans-Polyprenyl diphosphate <=> Demethylmenaquinol. all-trans-Polyprenyl diphosphate + 1,4-Dihydroxy-2-naphthoate <=> Demethylmenaquinol + Diphosphate + CO2 (R10757, EC 2.5.1.74). Catalysed by 1,4-dihydroxy-2-naphthoate polyprenyltransferase: MY9_3958.
Step 9: Demethylmenaquinol <=> Menaquinol. Demethylmenaquinol + S-Adenosyl-L-methionine <=> Menaquinol + S-Adenosyl-L-homocysteine (R09736, EC 2.1.1.163). Catalysed by demethylmenaquinone methyltransferase / 2-methoxy-6-polyprenyl-1,4-benzoquinol methylase: MY9_2282.

C5 isoprenoid biosynthesis, non-mevalonate pathway (module M00096, complete in this genome)
Step 1: D-Glyceraldehyde 3-phosphate + Pyruvate <=> 1-Deoxy-D-xylulose 5-phosphate. Pyruvate + D-Glyceraldehyde 3-phosphate <=> 1-Deoxy-D-xylulose 5-phosphate + CO2 (R05636, EC 2.2.1.7). Catalysed by 1-deoxy-D-xylulose-5-phosphate synthase: MY9_2448.
Step 2: 1-Deoxy-D-xylulose 5-phosphate <=> 2-C-Methyl-D-erythritol 4-phosphate. 2-C-Methyl-D-erythritol 4-phosphate + NADP+ <=> 1-Deoxy-D-xylulose 5-phosphate + NADPH + H+ (R05688, EC 1.1.1.267). Catalysed by 1-deoxy-D-xylulose-5-phosphate reductoisomerase: MY9_1802.
Step 3: 2-C-Methyl-D-erythritol 4-phosphate <=> 4-(Cytidine 5'-diphospho)-2-C-methyl-D-erythritol. 2-C-Methyl-D-erythritol 4-phosphate + CTP <=> 4-(Cytidine 5'-diphospho)-2-C-methyl-D-erythritol + Diphosphate (R05633, EC 2.7.7.60). Catalysed by 2-C-methyl-D-erythritol 4-phosphate cytidylyltransferase: MY9_0089.
Step 4: 4-(Cytidine 5'-diphospho)-2-C-methyl-D-erythritol <=> 2-Phospho-4-(cytidine 5'-diphospho)-2-C-methyl-D-erythritol. 4-(Cytidine 5'-diphospho)-2-C-methyl-D-erythritol + ATP <=> 2-Phospho-4-(cytidine 5'-diphospho)-2-C-methyl-D-erythritol + ADP (R05634, EC 2.7.1.148). Catalysed by 4-diphosphocytidyl-2-C-methyl-D-erythritol kinase: MY9_0045.
Step 5: 2-Phospho-4-(cytidine 5'-diphospho)-2-C-methyl-D-erythritol <=> 2-C-Methyl-D-erythritol 2,4-cyclodiphosphate. 2-Phospho-4-(cytidine 5'-diphospho)-2-C-methyl-D-erythritol <=> 2-C-Methyl-D-erythritol 2,4-cyclodiphosphate + CMP (R05637, EC 4.6.1.12). Catalysed by 2-C-methyl-D-erythritol 2,4-cyclodiphosphate synthase: MY9_0090.
Step 6: 2-C-Methyl-D-erythritol 2,4-cyclodiphosphate <=> 1-Hydroxy-2-methyl-2-butenyl 4-diphosphate. 2-C-Methyl-D-erythritol 2,4-cyclodiphosphate + 2 Reduced ferredoxin <=> 1-Hydroxy-2-methyl-2-butenyl 4-diphosphate + H2O + 2 Oxidized ferredoxin (R08689, EC 1.17.7.1). Catalysed by (E)-4-hydroxy-3-methylbut-2-enyl-diphosphate synthase: MY9_2530. Alternatively: 1-Hydroxy-2-methyl-2-butenyl 4-diphosphate + H2O + Oxidized flavodoxin <=> 2-C-Methyl-D-erythritol 2,4-cyclodiphosphate + Reduced flavodoxin (R10859, EC 1.17.7.3). Catalysed by (E)-4-hydroxy-3-methylbut-2-enyl-diphosphate synthase: MY9_2530.
Step 7: 1-Hydroxy-2-methyl-2-butenyl 4-diphosphate <=> Isopentenyl diphosphate. 1-Hydroxy-2-methyl-2-butenyl 4-diphosphate + 2 Reduced ferredoxin + 2 H+ <=> Isopentenyl diphosphate + 2 Oxidized ferredoxin + H2O (R05884, EC 1.17.7.4). Catalysed by 4-hydroxy-3-methylbut-2-en-1-yl diphosphate reductase: MY9_2539.
Step 8: Isopentenyl diphosphate <=> Dimethylallyl diphosphate (R01123, EC 5.3.3.2). Catalysed by isopentenyl-diphosphate Delta-isomerase: MY9_2297.

Siroheme biosynthesis, glutamyl-tRNA => siroheme (module M00846, complete in this genome)
Step 1: L-Glutamyl-tRNA(Glu) <=> (S)-4-Amino-5-oxopentanoate. L-Glutamyl-tRNA(Glu) + NADPH + H+ <=> (S)-4-Amino-5-oxopentanoate + tRNA(Glu) + NADP+ (R04109, EC 1.2.1.70). Catalysed by glutamyl-tRNA reductase: MY9_2802.
Step 2: (S)-4-Amino-5-oxopentanoate <=> 5-Aminolevulinate. 5-Aminolevulinate <=> (S)-4-Amino-5-oxopentanoate (R02272, EC 5.4.3.8). Catalysed by glutamate-1-semialdehyde 2,1-aminomutase: MY9_0960, MY9_2797.
Step 3: 5-Aminolevulinate <=> Porphobilinogen. 2 5-Aminolevulinate <=> Porphobilinogen + 2 H2O (R00036, EC 4.2.1.24). Catalysed by porphobilinogen synthase: MY9_2798.
Step 4: Porphobilinogen <=> Hydroxymethylbilane. 4 Porphobilinogen + H2O <=> Hydroxymethylbilane + 4 Ammonia (R00084, EC 2.5.1.61). Catalysed by hydroxymethylbilane synthase: MY9_2800.
Step 5: Hydroxymethylbilane <=> Uroporphyrinogen III. Hydroxymethylbilane <=> Uroporphyrinogen III + H2O (R03165, EC 4.2.1.75). Catalysed by uroporphyrinogen-III synthase: MY9_1336, MY9_2799; uroporphyrinogen III methyltransferase / synthase: MY9_0338.
Step 6: Uroporphyrinogen III <=> Precorrin 2. 2 S-Adenosyl-L-methionine + Uroporphyrinogen III <=> 2 S-Adenosyl-L-homocysteine + Precorrin 2 (R03194, EC 2.1.1.107). Catalysed by uroporphyrin-III C-methyltransferase: MY9_1707; uroporphyrinogen III methyltransferase / synthase: MY9_0338.
Step 7: Precorrin 2 <=> Sirohydrochlorin. Precorrin 2 + NAD+ <=> Sirohydrochlorin + NADH + H+ (R03947, EC 1.3.1.76). Catalysed by precorrin-2 dehydrogenase: MY9_1709.
Step 8: Sirohydrochlorin <=> Siroheme. Siroheme + 2 H+ <=> Fe2+ + Sirohydrochlorin (R02864, EC 4.99.1.4). Catalysed by sirohydrochlorin ferrochelatase: MY9_1708.

Shikimate pathway, phosphoenolpyruvate + erythrose-4P => chorismate (module M00022, complete in this genome)
Step 1: Phosphoenolpyruvate + D-Erythrose 4-phosphate <=> 2-Dehydro-3-deoxy-D-arabino-heptonate 7-phosphate. Phosphoenolpyruvate + D-Erythrose 4-phosphate + H2O <=> 2-Dehydro-3-deoxy-D-arabino-heptonate 7-phosphate + Orthophosphate (R01826, EC 2.5.1.54). Catalysed by 3-deoxy-7-phosphoheptulonate synthase / chorismate mutase: MY9_2978.
Step 2: 2-Dehydro-3-deoxy-D-arabino-heptonate 7-phosphate <=> 3-Dehydroquinate. 2-Dehydro-3-deoxy-D-arabino-heptonate 7-phosphate <=> 3-Dehydroquinate + Orthophosphate (R03083, EC 4.2.3.4). Catalysed by 3-dehydroquinate synthase: MY9_2276.
Step 3: 3-Dehydroquinate <=> 3-Dehydroshikimate. 3-Dehydroquinate <=> 3-Dehydroshikimate + H2O (R03084, EC 4.2.1.10). Catalysed by 3-dehydroquinate dehydratase I: MY9_2320; 3-dehydroquinate dehydratase II: MY9_2469.
Step 4: 3-Dehydroshikimate <=> Shikimate. Shikimate + NADP+ <=> 3-Dehydroshikimate + NADPH + H+ (R02413, EC 1.1.1.25). Catalysed by shikimate dehydrogenase: MY9_2592.
Step 5: Shikimate <=> Shikimate 3-phosphate. ATP + Shikimate <=> ADP + Shikimate 3-phosphate (R02412, EC 2.7.1.71). Catalysed by shikimate kinase: MY9_0323.
Step 6: Shikimate 3-phosphate <=> 5-O-(1-Carboxyvinyl)-3-phosphoshikimate. Phosphoenolpyruvate + Shikimate 3-phosphate <=> Orthophosphate + 5-O-(1-Carboxyvinyl)-3-phosphoshikimate (R03460, EC 2.5.1.19). Catalysed by 3-phosphoshikimate 1-carboxyvinyltransferase: MY9_2266.
Step 7: 5-O-(1-Carboxyvinyl)-3-phosphoshikimate <=> Chorismate. 5-O-(1-Carboxyvinyl)-3-phosphoshikimate <=> Chorismate + Orthophosphate (R01714, EC 4.2.3.5). Catalysed by chorismate synthase: MY9_2277.

Threonine biosynthesis, aspartate => homoserine => threonine (module M00018, complete in this genome)
Step 1: L-Aspartate <=> 4-Phospho-L-aspartate. ATP + L-Aspartate <=> ADP + 4-Phospho-L-aspartate (R00480, EC 2.7.2.4). Catalysed by aspartate kinase: MY9_0395, MY9_1824, MY9_2838.
Step 2: 4-Phospho-L-aspartate <=> L-Aspartate 4-semialdehyde. L-Aspartate 4-semialdehyde + Orthophosphate + NADP+ <=> 4-Phospho-L-aspartate + NADPH + H+ (R02291, EC 1.2.1.11). Catalysed by aspartate-semialdehyde dehydrogenase: MY9_1823.
Step 3: L-Aspartate 4-semialdehyde <=> L-Homoserine. L-Homoserine + NAD+ <=> L-Aspartate 4-semialdehyde + NADH + H+ (R01773, EC 1.1.1.3). Catalysed by homoserine dehydrogenase: MY9_3239. Alternatively: L-Homoserine + NADP+ <=> L-Aspartate 4-semialdehyde + NADPH + H+ (R01775, EC 1.1.1.3). Catalysed by homoserine dehydrogenase: MY9_3239.
Step 4: L-Homoserine <=> O-Phospho-L-homoserine. ATP + L-Homoserine <=> ADP + O-Phospho-L-homoserine (R01771, EC 2.7.1.39). Catalysed by homoserine kinase: MY9_3237.
Step 5: O-Phospho-L-homoserine <=> L-Threonine. O-Phospho-L-homoserine + H2O <=> L-Threonine + Orthophosphate (R01466, EC 4.2.3.1). Catalysed by threonine synthase: MY9_3238.

Bacilysin biosynthesis, prephenate => bacilysin (module M00787, complete in this genome)
Step 1: Prephenate <=> 3-[(4R)-4-Hydroxycyclohexa-1,5-dien-1-yl]-2-oxopropanoate. Prephenate <=> 3-[(4R)-4-Hydroxycyclohexa-1,5-dien-1-yl]-2-oxopropanoate + CO2 (R10934, EC 4.1.1.100). Catalysed by prephenate decarboxylase: MY9_3866.
Step 2: 3-[(4R)-4-Hydroxycyclohexa-1,5-dien-1-yl]-2-oxopropanoate <=> 3-[(1E,4R)-4-Hydroxycyclohex-2-en-1-ylidene]-2-oxopropanoate (R11065, EC 5.3.3.19). Catalysed by 3-[(4R)-4-hydroxycyclohexa-1,5-dien-1-yl]-2-oxopropanoate isomerase: MY9_3864.
Step 3: 3-[(1E,4R)-4-Hydroxycyclohex-2-en-1-ylidene]-2-oxopropanoate => (3E)-3-[(1R,5R,6S)-5-Hydroxy-7-oxabicyclo[4.1.0]heptan-2-ylidene]-2-oxopropanoate. Reaction R11066. No gene is listed for this step.
Step 4: (3E)-3-[(1R,5R,6S)-5-Hydroxy-7-oxabicyclo[4.1.0]heptan-2-ylidene]-2-oxopropanoate <=> 3-[(1R,2S,5R,6S)-5-Hydroxy-7-oxabicyclo[4.1.0]heptan-2-yl]-2-oxopropanoate. (3E)-3-[(1R,5R,6S)-5-Hydroxy-7-oxabicyclo[4.1.0]heptan-2-ylidene]-2-oxopropanoate + NADH + H+ <=> 3-[(1R,2S,5R,6S)-5-Hydroxy-7-oxabicyclo[4.1.0]heptan-2-yl]-2-oxopropanoate + NAD+ (R11067). Catalysed by bacilysin biosynthesis oxidoreductase BacG: MY9_3859.
Step 5: 3-[(1R,2S,5R,6S)-5-Hydroxy-7-oxabicyclo[4.1.0]heptan-2-yl]-2-oxopropanoate <=> L-Dihydroanticapsin. 3-[(1R,2S,5R,6S)-5-Hydroxy-7-oxabicyclo[4.1.0]heptan-2-yl]-2-oxopropanoate + L-Phenylalanine <=> L-Dihydroanticapsin + Phenylpyruvate (R11068). Catalysed by bacilysin biosynthesis transaminase BacF: MY9_3860.
Step 6: L-Dihydroanticapsin <=> L-Anticapsin. L-Dihydroanticapsin + NAD+ <=> L-Anticapsin + NADH + H+ (R10917, EC 1.1.1.385). Catalysed by dihydroanticapsin dehydrogenase: MY9_3863.
Step 7: L-Anticapsin <=> Bacilysin. L-Anticapsin + L-Alanine + ATP <=> Bacilysin + Orthophosphate + ADP (R11064, EC 6.3.2.49). Catalysed by L-alanine-L-anticapsin ligase: MY9_3862.

Pantothenate biosynthesis, valine/L-aspartate => pantothenate (module M00119, complete in this genome)
Step 1: L-Valine <=> 3-Methyl-2-oxobutanoic acid. Reaction R01214 (MY9_0240, MY9_3967), as in step 5 of module M00019.
Step 2: 3-Methyl-2-oxobutanoic acid <=> 2-Dehydropantoate. 5,10-Methylenetetrahydrofolate + 3-Methyl-2-oxobutanoic acid + H2O <=> Tetrahydrofolate + 2-Dehydropantoate (R01226, EC 2.1.2.11). Catalysed by 3-methyl-2-oxobutanoate hydroxymethyltransferase: MY9_2248.
Step 3: 2-Dehydropantoate <=> (R)-Pantoate. (R)-Pantoate + NADP+ <=> 2-Dehydropantoate + NADPH + H+ (R02472, EC 1.1.1.169). Catalysed by 2-dehydropantoate 2-reductase: MY9_1580, MY9_1654.
Step 4: New starting compound: L-Aspartate <=> beta-Alanine. L-Aspartate <=> beta-Alanine + CO2 (R00489, EC 4.1.1.11). Catalysed by aspartate 1-decarboxylase: MY9_2246.
Step 5: (R)-Pantoate + beta-Alanine <=> Pantothenate. ATP + (R)-Pantoate + beta-Alanine <=> AMP + Diphosphate + Pantothenate (R02473, EC 6.3.2.1). Catalysed by pantoate--beta-alanine ligase: MY9_2247.

Leucine biosynthesis, 2-oxoisovalerate => 2-oxoisocaproate (module M00432, complete in this genome)
Step 1: 3-Methyl-2-oxobutanoic acid + Acetyl-CoA <=> alpha-Isopropylmalate. alpha-Isopropylmalate + CoA <=> Acetyl-CoA + 3-Methyl-2-oxobutanoic acid + H2O (R01213, EC 2.3.3.13). Catalysed by 2-isopropylmalate synthase: MY9_2814.
Step 2: alpha-Isopropylmalate <=> (2R,3S)-3-Isopropylmalate. alpha-Isopropylmalate <=> 2-Isopropylmaleate + H2O (R03968, EC 4.2.1.33). Catalysed by 3-isopropylmalate/(R)-2-methylmalate dehydratase large subunit: MY9_2812; 3-isopropylmalate/(R)-2-methylmalate dehydratase small subunit: MY9_2811. Then: (2R,3S)-3-Isopropylmalate <=> 2-Isopropylmaleate + H2O (R04001, EC 4.2.1.33). Catalysed by 3-isopropylmalate/(R)-2-methylmalate dehydratase large subunit: MY9_2812; 3-isopropylmalate/(R)-2-methylmalate dehydratase small subunit: MY9_2811.
Step 3: (2R,3S)-3-Isopropylmalate => 4-Methyl-2-oxopentanoate. (2R,3S)-3-Isopropylmalate + NAD+ <=> (2S)-2-Isopropyl-3-oxosuccinate + NADH + H+ (R04426, EC 1.1.1.85). Catalysed by 3-isopropylmalate dehydrogenase: MY9_2813. Then: 4-Methyl-2-oxopentanoate + CO2 <=> (2S)-2-Isopropyl-3-oxosuccinate (R01652). Non-enzymatic.

C10-C20 isoprenoid biosynthesis, bacteria (module M00364, complete in this genome)
Step 1: Dimethylallyl diphosphate + Isopentenyl diphosphate <=> Geranyl diphosphate. Dimethylallyl diphosphate + Isopentenyl diphosphate <=> Diphosphate + Geranyl diphosphate (R01658, EC 2.5.1.1). Catalysed by geranylgeranyl diphosphate synthase, type II: MY9_2450.
Step 2: Geranyl diphosphate + Isopentenyl diphosphate <=> trans,trans-Farnesyl diphosphate. Geranyl diphosphate + Isopentenyl diphosphate <=> Diphosphate + trans,trans-Farnesyl diphosphate (R02003, EC 2.5.1.10). Catalysed by geranylgeranyl diphosphate synthase, type II: MY9_2450.
Step 3: trans,trans-Farnesyl diphosphate + Isopentenyl diphosphate <=> Geranylgeranyl diphosphate. trans,trans-Farnesyl diphosphate + Isopentenyl diphosphate <=> Diphosphate + Geranylgeranyl diphosphate (R02061, EC 2.5.1.29). Catalysed by geranylgeranyl diphosphate synthase, type II: MY9_2450.

Cysteine biosynthesis, serine => cysteine (module M00021, complete in this genome)
Step 1: L-Serine <=> O-Acetyl-L-serine. L-Serine + Acetyl-CoA <=> O-Acetyl-L-serine + CoA (R00586, EC 2.3.1.30). Catalysed by serine O-acetyltransferase: MY9_0094.
Step 2: O-Acetyl-L-serine + Hydrogen sulfide <=> L-Cysteine. O-Acetyl-L-serine + Hydrogen sulfide <=> L-Cysteine + Acetate (R00897, EC 2.5.1.47). Catalysed by cysteine synthase: MY9_0070, MY9_3000.

Heme biosynthesis, plants and bacteria, glutamate => heme (module M00121, partly present)
Step 1: L-Glutamate <=> L-Glutamyl-tRNA(Glu). Reaction R05578. No gene is listed for this step.
Step 2: L-Glutamyl-tRNA(Glu) <=> (S)-4-Amino-5-oxopentanoate. Reaction R04109 (MY9_2802), as in step 1 of module M00846.
Step 3: (S)-4-Amino-5-oxopentanoate <=> 5-Aminolevulinate. Reaction R02272 (MY9_0960, MY9_2797), as in step 2 of module M00846.
Step 4: 5-Aminolevulinate <=> Porphobilinogen. Reaction R00036 (MY9_2798), as in step 3 of module M00846.
Step 5: Porphobilinogen <=> Hydroxymethylbilane. Reaction R00084 (MY9_2800), as in step 4 of module M00846.
Step 6: Hydroxymethylbilane <=> Uroporphyrinogen III. Reaction R03165 (MY9_1336, MY9_2799, MY9_0338), as in step 5 of module M00846.
Step 7: Uroporphyrinogen III <=> Coproporphyrinogen III. Uroporphyrinogen III <=> Coproporphyrinogen III + 4 CO2 (R03197, EC 4.1.1.37). Catalysed by uroporphyrinogen decarboxylase: MY9_1112.
Step 8: Coproporphyrinogen III <=> Protoporphyrinogen IX. Coproporphyrinogen III + 2 S-Adenosyl-L-methionine <=> Protoporphyrinogen IX + 2 CO2 + 2 L-Methionine + 2 5'-Deoxyadenosine (R06895, EC 1.3.98.3). Catalysed by oxygen-independent coproporphyrinogen III oxidase: MY9_1079, MY9_2575.
Step 9: Protoporphyrinogen IX <=> Protoporphyrin. Protoporphyrinogen IX + 3 Oxygen <=> Protoporphyrin + 3 Hydrogen peroxide (R03222, EC 1.3.3.4). Catalysed by protoporphyrinogen/coproporphyrinogen III oxidase: MY9_1115.
Step 10: Protoporphyrin <=> Heme. Protoporphyrin + Fe2+ <=> Heme + 2 H+ (R00310, EC 4.98.1.1). Catalysed by protoporphyrin/coproporphyrin ferrochelatase: MY9_1114.

Lysine biosynthesis, DAP aminotransferase pathway, aspartate => lysine (module M00527, partly present)
Step 1: L-Aspartate <=> 4-Phospho-L-aspartate. Reaction R00480 (MY9_0395, MY9_1824, MY9_2838), as in step 1 of module M00018.
Step 2: 4-Phospho-L-aspartate <=> L-Aspartate 4-semialdehyde. Reaction R02291 (MY9_1823), as in step 2 of module M00018.
Step 3: L-Aspartate 4-semialdehyde <=> (2S,4S)-4-Hydroxy-2,3,4,5-tetrahydrodipicolinate. L-Aspartate 4-semialdehyde + Pyruvate <=> (2S,4S)-4-Hydroxy-2,3,4,5-tetrahydrodipicolinate + H2O (R10147, EC 4.3.3.7). Catalysed by 4-hydroxy-tetrahydrodipicolinate synthase: MY9_0547, MY9_1825.
Step 4: (2S,4S)-4-Hydroxy-2,3,4,5-tetrahydrodipicolinate <=> 2,3,4,5-Tetrahydrodipicolinate. 2,3,4,5-Tetrahydrodipicolinate + NAD+ + H2O <=> (2S,4S)-4-Hydroxy-2,3,4,5-tetrahydrodipicolinate + NADH + H+ (R04198, EC 1.17.1.8). Catalysed by 4-hydroxy-tetrahydrodipicolinate reductase: MY9_2254. Alternatively: 2,3,4,5-Tetrahydrodipicolinate + NADP+ + H2O <=> (2S,4S)-4-Hydroxy-2,3,4,5-tetrahydrodipicolinate + NADPH + H+ (R04199, EC 1.17.1.8). Catalysed by 4-hydroxy-tetrahydrodipicolinate reductase: MY9_2254.
